Pathway: Metabolic pathways - Yersinia kristensenii (part 8 of 9)
KEGG pathway yki01100
Organism: Yersinia kristensenii (Prokaryotes > Bacteria > Enterobacteria > Yersinia)
Genes are placed on KEGG's reference pathway by orthology. The organism may not use every step.

Further reactions
  NAD+ <=> NADP+. NADPH + NAD+ <=> NADP+ + NADH (R00112, EC 1.6.1.1). Catalysed by NAD(P) transhydrogenase: sthA (HRD70_05160).
  NAD+ <=> Nicotinamide. NAD+ + Histone N6-acetyl-L-lysine + H2O <=> Nicotinamide + Histone-L-lysine + O-Acetyl-ADP-ribose + H+ (R10633, EC 2.3.1.286). Catalysed by NAD-dependent protein deacetylase/lipoamidase: cobB (HRD70_13495).
  NAD+ <=> Nicotinamide. NAD+ + Protein N6-acetyl-L-lysine + H2O <=> Nicotinamide + Protein lysine + O-Acetyl-ADP-ribose + H+ (R10634, EC 2.3.1.286). Catalysed by NAD-dependent protein deacetylase/lipoamidase: cobB.
  NAD+ <=> NADP+. NADPH + NAD+ + H+ <=> NADP+ + NADH + H+ (R13176, EC 7.1.1.1). Catalysed by proton-translocating NAD(P)+ transhydrogenase subunit alpha: pntA (HRD70_15265); proton-translocating NAD(P)+ transhydrogenase subunit beta: pntB (HRD70_15270).
  dGDP <=> dGTP. dGTP + Pyruvate <=> dGDP + Phosphoenolpyruvate (R01858, EC 2.7.1.40). Catalysed by pyruvate kinase: pykF, pyk.
  dGDP <=> dGMP. ATP + dGMP <=> ADP + dGDP (R02090, EC 2.7.4.8). Catalysed by guanylate kinase: gmk.
  dCDP <=> dCMP. ATP + dCMP <=> ADP + dCDP (R01665, EC 2.7.4.25). Catalysed by CMP/dCMP kinase: cmk.
  L-Alanine <=> D-Alanine (R00401, EC 5.1.1.1). Catalysed by alanine racemase: alr (HRD70_02455), dadX (HRD70_16205).
  Formate <=> CO2. Formate + NAD+ <=> H+ + CO2 + NADH (R00519, EC 1.17.1.9). Catalysed by formate dehydrogenase major subunit: fdnG (HRD70_04045); formate dehydrogenase iron-sulfur subunit: fdxH (HRD70_04040); formate dehydrogenase subunit gamma: fdoI (HRD70_04035).
  L-Citrulline <=> L-Arginine. L-Arginine + H2O <=> L-Citrulline + Ammonia (R00552, EC 3.5.3.6). Catalysed by arginine deiminase: arcA (HRD70_07630).
  4-Guanidinobutanamide <=> 4-Guanidinobutanoate. 4-Guanidinobutanamide + H2O <=> 4-Guanidinobutanoate + Ammonia (R03180, EC 3.5.1.4). Catalysed by amidase: HRD70_09020.
  L-Arginine <=> D-Arginine (R00567, EC 5.1.1.10). Catalysed by amino-acid racemase: HRD70_11380.
  Indole <=> L-Tryptophan. L-Tryptophan + H2O <=> Indole + Pyruvate + Ammonia (R00673, EC 4.1.99.1). Catalysed by tryptophanase: tnaA (HRD70_08165).
  Indole <=> L-Tryptophan. L-Serine + Indole <=> L-Tryptophan + H2O (R00674, EC 4.2.1.20). Catalysed by tryptophan synthase alpha chain: trpA; tryptophan synthase beta chain: trpB.
  Pyridoxal phosphate <=> Pyridoxamine phosphate. Pyridoxamine phosphate + H2O + Oxygen <=> Pyridoxal phosphate + Ammonia + Hydrogen peroxide (R00277, EC 1.4.3.5). Catalysed by pyridoxamine 5'-phosphate oxidase: pdxH.
  Pyridoxamine phosphate <=> Pyridoxamine. ATP + Pyridoxamine <=> ADP + Pyridoxamine phosphate (R02493, EC 2.7.1.35). Catalysed by pyridoxine kinase: pdxY.
  D-Glucono-1,5-lactone <=> D-Glucose. D-Glucose + Quinone <=> D-Glucono-1,5-lactone + Hydroquinone (R00305, EC 1.1.5.9). Catalysed by glucose dehydrogenase: HRD70_10180.
  D-Gluconic acid <=> 6-Phospho-D-gluconate. ATP + D-Gluconic acid <=> ADP + 6-Phospho-D-gluconate (R01737, EC 2.7.1.12). Catalysed by gluconokinase: HRD70_03520, HRD70_11720.
  2-Dehydro-3-deoxy-D-gluconate <=> (4S)-4,6-Dihydroxy-2,5-dioxohexanoate. 2-Dehydro-3-deoxy-D-gluconate + NAD+ <=> (4S)-4,6-Dihydroxy-2,5-dioxohexanoate + NADH + H+ (R01542, EC 1.1.1.127). Catalysed by 2-dehydro-3-deoxy-D-gluconate 5-dehydrogenase: kduD (HRD70_14505).
  O-Phospho-L-serine <=> L-Cysteine. O-Phospho-L-serine + Hydrogen sulfide <=> L-Cysteine + Orthophosphate (R07274, EC 2.5.1.47). Catalysed by cysteine synthase: cysK, HRD70_20880.
  Thiamine <=> Thiamin monophosphate. ATP + Thiamine <=> ADP + Thiamin monophosphate (R02134, EC 2.7.1.89). Catalysed by thiamine kinase: thiK (HRD70_13435).
  Thymine <=> Thymidine. Thymidine + Orthophosphate <=> Thymine + 2-Deoxy-D-ribose 1-phosphate (R01570, EC 2.4.2.2, 2.4.2.4). Catalysed by thymidine phosphorylase: deoA (HRD70_07805); purine/pyrimidine-nucleoside phosphorylase: ppnP.
  Thymidine <=> dTMP. ATP + Thymidine <=> ADP + dTMP (R01567, EC 2.7.1.21). Catalysed by thymidine kinase: HRD70_16040.
  dTTP <=> dTMP. dTTP + H2O <=> dTMP + Diphosphate (R11323, EC 3.6.1.9, 3.6.1.-). Catalysed by nucleoside triphosphate diphosphatase: mazG; nucleoside triphosphate pyrophosphatase: maf.
  dTMP <=> Thymine. dTMP + H2O <=> Thymine + 2-Deoxy-D-ribose 1-phosphate (R12956, EC 3.2.2.10). Catalysed by pyrimidine/purine-5'-nucleotide nucleosidase: HRD70_00050.
  Thymidine <=> dTMP. dTMP + H2O <=> Thymidine + Orthophosphate (R01569, EC 3.1.3.5, 3.1.3.89, 3.1.3.-). Catalysed by 5'-nucleotidase: HRD70_19900; 5'/3'-nucleotidase: surE; 5'-deoxynucleotidase: yfbR; pyrimidine 5'-nucleotidase: yjjG; 5'-nucleotidase / UDP-sugar diphosphatase: HRD70_20575.
  7,8-Diaminononanoate <=> 8-Amino-7-(carboxyamino)nonanoate. 7,8-Diaminononanoate + CO2 <=> 8-Amino-7-(carboxyamino)nonanoate (R12933, EC 6.3.3.3). Catalysed by dethiobiotin synthetase: bioD.
  3-Hydroxypimeloyl-CoA <=> 3-Oxopimeloyl-CoA. 3-Hydroxypimeloyl-CoA + NAD+ <=> 3-Oxopimeloyl-CoA + NADH + H+ (R05305, EC 1.1.1.35). Catalysed by 3-hydroxyacyl-CoA dehydrogenase / enoyl-CoA hydratase / 3-hydroxybutyryl-CoA epimerase: fadJ; 3-hydroxyacyl-CoA dehydrogenase / enoyl-CoA hydratase / 3-hydroxybutyryl-CoA epimerase / enoyl-CoA isomerase: fadB.
  3-Oxopimeloyl-CoA <=> Glutaryl-CoA. 3-Oxopimeloyl-CoA + CoA <=> Glutaryl-CoA + Acetyl-CoA (R05586, EC 2.3.1.16). Catalysed by acetyl-CoA acyltransferase: fadA, fadI.
  Biotin <=> Biotinyl-5'-AMP. ATP + Biotin <=> Diphosphate + Biotinyl-5'-AMP (R01074, EC 6.3.4.15). Catalysed by BirA family transcriptional regulator, biotin operon repressor / biotin---[acetyl-CoA-carboxylase] ligase: birA (HRD70_02835).
  Biotinyl-5'-AMP <=> Holo-[carboxylase]. Biotinyl-5'-AMP + Apo-[carboxylase] <=> AMP + Holo-[carboxylase] (R05145, EC 6.3.4.15). Catalysed by BirA family transcriptional regulator, biotin operon repressor / biotin---[acetyl-CoA-carboxylase] ligase: birA.
  (S)-Allantoin <=> (R)(-)-Allantoin (R03925, EC 5.1.99.3). Catalysed by allantoin racemase: hpxA (HRD70_09355).
  Allantoate <=> (S)-Ureidoglycine. Allantoate + H2O <=> (S)-Ureidoglycine + Ammonia + CO2 (R02423, EC 3.5.3.9). Catalysed by allantoate deiminase: hpxK (HRD70_21805).
  Urea <=> HCO3-. Urea + 2 H2O <=> HCO3- + 2 Ammonia (R13420, EC 3.5.1.5). Catalysed by urease subunit alpha: HRD70_09495; urease subunit beta: HRD70_09490; urease subunit gamma: HRD70_09485.
  HCO3- <=> CO2. HCO3- + H+ <=> CO2 + H2O (R10092, EC 4.2.1.1). Catalysed by carbonic anhydrase: HRD70_00335, can (HRD70_08475).
  (S)-Ureidoglycine <=> Glycine. (S)-Ureidoglycine + Glyoxylate <=> Glycine + Oxalureate (R10908, EC 2.6.1.112). Catalysed by (S)-ureidoglycine---glyoxylate transaminase: HRD70_21810.
  Starch <=> Dextrin. Starch <=> Dextrin + Maltose (R02112, EC 3.2.1.1). Catalysed by alpha-amylase: HRD70_04175, amyA (HRD70_17605).
  Maltodextrin <=> Maltose. Maltodextrin + H2O <=> Maltose (R11262, EC 3.2.1.1). Catalysed by alpha-amylase: HRD70_04175, amyA.
  Maltose <=> D-Glucose. Maltose + H2O <=> 2 D-Glucose (R00028, EC 3.2.1.20). Catalysed by alpha-glucosidase: HRD70_00375, malZ.
  Maltose <=> D-Glucose. Amylose + n D-Glucose <=> n Maltose (R05196, EC 2.4.1.25). Catalysed by 4-alpha-glucanotransferase: malQ.
  Tetrahydrobiopterin <=> 7,8-Dihydrobiopterin. Tetrahydrobiopterin + NADP+ <=> 7,8-Dihydrobiopterin + NADPH + H+ (R11765, EC 1.5.1.3). Catalysed by dihydrofolate reductase: folA.
  O-Acetyl-L-serine <=> S-Sulfo-L-cysteine. O-Acetyl-L-serine + Thiosulfate <=> S-Sulfo-L-cysteine + Acetate (R03132, EC 2.5.1.144). Catalysed by S-sulfo-L-cysteine synthase (O-acetyl-L-serine-dependent): cysM (HRD70_10830), HRD70_18000.
  N-Acetylneuraminate <=> N-Acetyl-D-mannosamine. N-Acetylneuraminate <=> N-Acetyl-D-mannosamine + Pyruvate (R01811, EC 4.1.3.3). Catalysed by N-acetylneuraminate lyase: HRD70_10780.
  Reduced FMN <=> Prenylated FMNH2. Dimethylallyl phosphate + Reduced FMN <=> Prenylated FMNH2 + Orthophosphate (R11225, EC 2.5.1.129). Catalysed by flavin prenyltransferase: HRD70_11510.
  L-Ribulose 5-phosphate <=> L-Ribulose. ATP + L-Ribulose <=> ADP + L-Ribulose 5-phosphate (R02439, EC 2.7.1.16). Catalysed by L-ribulokinase: HRD70_15600.
  S-(Hydroxymethyl)glutathione <=> S-Formylglutathione. S-(Hydroxymethyl)glutathione + NAD+ <=> S-Formylglutathione + NADH + H+ (R06983, EC 1.1.1.284). Catalysed by S-(hydroxymethyl)glutathione dehydrogenase / alcohol dehydrogenase: HRD70_19070.
  S-Formylglutathione <=> Formate. S-Formylglutathione + H2O <=> Formate + Glutathione (R00527, EC 3.1.2.12). Catalysed by S-formylglutathione hydrolase: fghA (HRD70_19075).
  Trimethylamine <=> Trimethylamine N-oxide. Trimethylamine + 2 Ferricytochrome c + H2O <=> Trimethylamine N-oxide + 2 Ferrocytochrome c + 2 H+ (R02560, EC 1.7.2.3). Catalysed by trimethylamine-N-oxide reductase (cytochrome c): torA (HRD70_12180).
  Molybdoenzyme molybdenum cofactor <=> Guanylyl molybdenum cofactor. Molybdoenzyme molybdenum cofactor + GTP <=> Guanylyl molybdenum cofactor + Diphosphate (R11581, EC 2.7.7.77). Catalysed by molybdenum cofactor guanylyltransferase: mobA (HRD70_04575).
  5-Oxoproline <=> L-Glutamate. ATP + 5-Oxoproline + 2 H2O <=> ADP + Orthophosphate + L-Glutamate (R00251, EC 3.5.2.9). Catalysed by 5-oxoprolinase (ATP-hydrolysing) subunit A: pxpA (HRD70_19725); 5-oxoprolinase (ATP-hydrolysing) subunit B: pxpB (HRD70_19735); 5-oxoprolinase (ATP-hydrolysing) subunit C: HRD70_19730.
  Propanoate <=> Propanoyl-CoA. ATP + Propanoate + CoA <=> AMP + Diphosphate + Propanoyl-CoA (R00925, EC 6.2.1.1). Catalysed by acetyl-CoA synthetase: acs.
  Propanoate <=> Propanoyl phosphate. ATP + Propanoate <=> ADP + Propanoyl phosphate (R01353, EC 2.7.2.1, 2.7.2.15). Catalysed by acetate kinase: ackA; propionate kinase: tdcD (HRD70_00825); propionate kinase: HRD70_18715.
  D-Galactosamine 6-phosphate <=> D-Tagatose 6-phosphate. D-Galactosamine 6-phosphate + H2O <=> D-Tagatose 6-phosphate + Ammonia (R08365, EC 3.5.99.-). Catalysed by D-galactosamine 6-phosphate deaminase/isomerase: HRD70_16995.
  D-Tagatose 6-phosphate <=> D-Tagatose 1,6-bisphosphate. D-Tagatose 6-phosphate + ATP <=> D-Tagatose 1,6-bisphosphate + ADP (R03236, EC 2.7.1.11). Catalysed by 6-phosphofructokinase 1: pfkA.
  D-Tagatose 1,6-bisphosphate <=> D-Glyceraldehyde 3-phosphate. D-Tagatose 1,6-bisphosphate <=> Glycerone phosphate + D-Glyceraldehyde 3-phosphate (R01069, EC 4.1.2.40). Catalysed by tagatose 1,6-diphosphate aldolase GatY/KbaY: kbaY (HRD70_17000); D-tagatose-1,6-bisphosphate aldolase subunit GatZ/KbaZ: kbaZ (HRD70_16970).
  D-Tagatose 6-phosphate <=> D-Tagatose 1,6-bisphosphate. CTP + D-Tagatose 6-phosphate <=> CDP + D-Tagatose 1,6-bisphosphate (R03237, EC 2.7.1.11). Catalysed by 6-phosphofructokinase 1: pfkA.
  D-Tagatose 6-phosphate <=> D-Tagatose 1,6-bisphosphate. UTP + D-Tagatose 6-phosphate <=> UDP + D-Tagatose 1,6-bisphosphate (R03238, EC 2.7.1.11). Catalysed by 6-phosphofructokinase 1: pfkA.
  D-Tagatose 6-phosphate <=> D-Tagatose 1,6-bisphosphate. ITP + D-Tagatose 6-phosphate <=> IDP + D-Tagatose 1,6-bisphosphate (R03239, EC 2.7.1.11). Catalysed by 6-phosphofructokinase 1: pfkA.
  myo-Inositol 4-phosphate <=> myo-Inositol. myo-Inositol 4-phosphate + H2O <=> myo-Inositol + Orthophosphate (R01186, EC 3.1.3.25). Catalysed by myo-inositol-1(or 4)-monophosphatase: suhB.
  Glycerone <=> Glycerone phosphate. Phosphoenolpyruvate + Glycerone <=> Pyruvate + Glycerone phosphate (R01012, EC 2.7.1.121). Catalysed by phosphoenolpyruvate---glycerone phosphotransferase subunit DhaK: dhaK (HRD70_07655); phosphoenolpyruvate---glycerone phosphotransferase subunit DhaL: dhaL (HRD70_07660); phosphoenolpyruvate---glycerone phosphotransferase subunit DhaM: dhaM (HRD70_07665).
  Glycerone <=> Glycerol. Glycerol + NAD+ <=> Glycerone + NADH + H+ (R01034, EC 1.1.1.6). Catalysed by glycerol dehydrogenase: HRD70_07650.
  Agmatine <=> N-Carbamoylputrescine. Agmatine + H2O <=> N-Carbamoylputrescine + Ammonia (R01416, EC 3.5.3.12). Catalysed by agmatine deiminase: aguA (HRD70_00730).
  N-Carbamoylputrescine <=> Putrescine. N-Carbamoylputrescine + H2O <=> Putrescine + CO2 + Ammonia (R01152, EC 3.5.1.53). Catalysed by N-carbamoylputrescine amidase: aguB (HRD70_00725).
  4-Aminobutyraldehyde <=> 4-Aminobutanoate. 4-Aminobutyraldehyde + NADP+ + H2O <=> 4-Aminobutanoate + NADPH + H+ (R01986, EC 1.2.1.3). Catalysed by aldehyde dehydrogenase (NAD+): HRD70_13195.
  4-Aminobutyraldehyde <=> 4-Aminobutanoate. 4-Aminobutyraldehyde + NAD+ + H2O <=> 4-Aminobutanoate + NADH + H+ (R02549, EC 1.2.1.3). Catalysed by aldehyde dehydrogenase (NAD+): HRD70_13195.
  Putrescine <=> N-Acetylputrescine. Acetyl-CoA + Putrescine <=> CoA + N-Acetylputrescine (R01154, EC 2.3.1.57). Catalysed by diamine N-acetyltransferase: speG (HRD70_10345).
  3,4-Dihydroxymandelaldehyde <=> 3,4-Dihydroxyphenylethyleneglycol. 3,4-Dihydroxyphenylethyleneglycol + NAD+ <=> 3,4-Dihydroxymandelaldehyde + NADH + H+ (R04880, EC 1.1.1.1). Catalysed by S-(hydroxymethyl)glutathione dehydrogenase / alcohol dehydrogenase: HRD70_19070; acetaldehyde dehydrogenase / alcohol dehydrogenase: adhE.
  Creatinine <=> N-Methylhydantoin. Creatinine + H2O <=> N-Methylhydantoin + Ammonia (R02922, EC 3.5.4.21). Catalysed by cytosine/creatinine deaminase: HRD70_03270.
  L-Glutamate 5-semialdehyde <=> L-Glutamate. L-Glutamate 5-semialdehyde + NAD+ + H2O <=> L-Glutamate + NADH + H+ (R00245, EC 1.2.1.88). Catalysed by RHH-type transcriptional regulator, proline utilization regulon repressor / proline dehydrogenase / delta 1-pyrroline-5-carboxylate dehydrogenase: putA.
  3'-Phosphoadenylyl sulfate <=> Adenylyl sulfate. 3'-Phosphoadenylyl sulfate + H2O <=> Adenylyl sulfate + Orthophosphate (R00508, EC 3.1.3.7). Catalysed by 3'(2'), 5'-bisphosphate nucleotidase: cysQ (HRD70_06930).
  D-Galactose <=> D-Tagatose (R13545, EC 5.3.1.4). Catalysed by L-arabinose isomerase: araA.
  Lactose <=> alpha-D-Glucose + D-Galactose. Lactose + H2O <=> alpha-D-Glucose + D-Galactose (R01678, EC 3.2.1.23). Catalysed by beta-galactosidase: HRD70_18100.
  sn-Glycerol 3-phosphate <=> Glycerone phosphate. sn-Glycerol 3-phosphate + NAD+ <=> Glycerone phosphate + NADH + H+ (R00842, EC 1.1.1.94). Catalysed by glycerol-3-phosphate dehydrogenase (NAD(P)+): gpsA (HRD70_04925).
  sn-Glycerol 3-phosphate <=> Glycerone phosphate. sn-Glycerol 3-phosphate + NADP+ <=> Glycerone phosphate + NADPH + H+ (R00844, EC 1.1.1.94). Catalysed by glycerol-3-phosphate dehydrogenase (NAD(P)+): gpsA.
  sn-Glycerol 3-phosphate <=> Glycerol. ATP + Glycerol <=> ADP + sn-Glycerol 3-phosphate (R00847, EC 2.7.1.30). Catalysed by glycerol kinase: glpK (HRD70_05010).
  sn-Glycerol 3-phosphate <=> Glycerone phosphate. sn-Glycerol 3-phosphate + FAD <=> Glycerone phosphate + FADH2 (R00848, EC 1.1.5.3). Catalysed by glycerol-3-phosphate dehydrogenase: glpD (HRD70_03475), glpA (HRD70_05620); glycerol-3-phosphate dehydrogenase subunit B: glpB (HRD70_05625); glycerol-3-phosphate dehydrogenase subunit C: glpC (HRD70_05630).
  sn-Glycerol 3-phosphate <=> 1-Acyl-sn-glycerol 3-phosphate. Acyl phosphate + sn-Glycerol 3-phosphate <=> 1-Acyl-sn-glycerol 3-phosphate + Orthophosphate (R12241, EC 2.3.1.275). Catalysed by acyl phosphate:glycerol-3-phosphate acyltransferase: plsY (HRD70_01645).
  1-Organyl-2-lyso-sn-glycero-3-phosphocholine <=> 1-Radyl-2-acyl-sn-glycero-3-phosphocholine. 1-Radyl-2-acyl-sn-glycero-3-phosphocholine + H2O <=> 1-Organyl-2-lyso-sn-glycero-3-phosphocholine + Carboxylate (R07387, EC 3.1.1.4). Catalysed by phospholipase A1/A2: pldA.
  1,2-Diacyl-sn-glycerol <=> Phosphatidate. ATP + 1,2-Diacyl-sn-glycerol <=> ADP + Phosphatidate (R02240, EC 2.7.1.107). Catalysed by diacylglycerol kinase (ATP): HRD70_02495.
  N-Acetyl-D-glucosamine 6-phosphate <=> D-Glucosamine 6-phosphate. N-Acetyl-D-glucosamine 6-phosphate + H2O <=> D-Glucosamine 6-phosphate + Acetate (R02059, EC 3.5.1.25). Catalysed by N-acetylglucosamine-6-phosphate deacetylase: nagA (HRD70_19890).
  N-Acetyl-D-glucosamine 6-phosphate <=> N-Acetyl-D-mannosamine 6-phosphate (R02087, EC 5.1.3.9). Catalysed by N-acylglucosamine-6-phosphate 2-epimerase: HRD70_10785.
  N-Acetyl-D-glucosamine 6-phosphate <=> N-Acetylmuramic acid 6-phosphate. (R)-Lactate + N-Acetyl-D-glucosamine 6-phosphate <=> N-Acetylmuramic acid 6-phosphate + H2O (R08555, EC 4.2.1.126). Catalysed by N-acetylmuramic acid 6-phosphate etherase: murQ (HRD70_01705), murQ (HRD70_09920).
  3-(Methylthio)propanoate <=> 1,2-Dihydroxy-5-(methylthio)pent-1-en-3-one. 1,2-Dihydroxy-5-(methylthio)pent-1-en-3-one + Oxygen <=> 3-(Methylthio)propanoate + Formate + CO (R07363, EC 1.13.11.53). Catalysed by 1,2-dihydroxy-3-keto-5-methylthiopentene dioxygenase: HRD70_21775.
  Ethylene glycol <=> Glycolaldehyde. Ethylene glycol + NAD+ <=> Glycolaldehyde + NADH + H+ (R01781, EC 1.1.1.77). Catalysed by lactaldehyde reductase: fucO (HRD70_09085).
  Phytic acid <=> Inositol 1,2,3,5,6-pentakisphosphate. Phytic acid + H2O <=> Inositol 1,2,3,5,6-pentakisphosphate + Orthophosphate (R03372, EC 3.1.3.26). Catalysed by 4-phytase / acid phosphatase: HRD70_18130.
  Globotriaosylceramide <=> Globoside. H2O + Globoside <=> N-Acetyl-D-galactosamine + Globotriaosylceramide (R05963, EC 3.2.1.52). Catalysed by hexosaminidase: HRD70_19860.
  GM3 <=> GM2. GM2 + H2O <=> GM3 + N-Acetyl-D-galactosamine (R06004, EC 3.2.1.52). Catalysed by hexosaminidase: HRD70_19860.
  Pectate <=> 4-(4-Deoxy-alpha-D-gluc-4-enuronosyl)-D-galacturonate. Pectate <=> 4-(4-Deoxy-alpha-D-gluc-4-enuronosyl)-D-galacturonate + Pectate (R02361, EC 4.2.2.2, 4.2.2.9). Catalysed by pectate lyase: HRD70_03705; pectate disaccharide-lyase: HRD70_14500.
  4-(4-Deoxy-alpha-D-gluc-4-enuronosyl)-D-galacturonate <=> 5-Dehydro-4-deoxy-D-glucuronate. 4-(4-Deoxy-alpha-D-gluc-4-enuronosyl)-D-galacturonate <=> 2 5-Dehydro-4-deoxy-D-glucuronate (R04382, EC 4.2.2.6). Catalysed by oligogalacturonide lyase: ogl (HRD70_14450).
  5-Dehydro-4-deoxy-D-glucuronate <=> (4S)-4,6-Dihydroxy-2,5-dioxohexanoate (R04383, EC 5.3.1.17). Catalysed by 4-deoxy-L-threo-5-hexosulose-uronate ketol-isomerase: kduI (HRD70_14510).
  Digalacturonate <=> 4-Deoxy-L-threo-hex-4-enopyranuronate. Digalacturonate <=> 4-Deoxy-L-threo-hex-4-enopyranuronate + D-Galacturonate (R13198, EC 4.2.2.6). Catalysed by oligogalacturonide lyase: ogl.
  4-Deoxy-L-threo-hex-4-enopyranuronate <=> 5-Dehydro-4-deoxy-D-glucuronate (R13196, EC 4.2.99.25). Catalysed by unsaturated pyranuronate lyase: HRD70_14515.
  CDP-diacylglycerol <=> Phosphatidylglycerophosphate. CDP-diacylglycerol + sn-Glycerol 3-phosphate <=> CMP + Phosphatidylglycerophosphate (R01801, EC 2.7.8.5). Catalysed by CDP-diacylglycerol---glycerol-3-phosphate 3-phosphatidyltransferase: pgsA (HRD70_17575).
  Phosphatidylglycerophosphate <=> Phosphatidylglycerol. Phosphatidylglycerophosphate + H2O <=> Phosphatidylglycerol + Orthophosphate (R02029, EC 3.1.3.27). Catalysed by phosphatidylglycerophosphatase A: pgpA (HRD70_21030); phosphatidylglycerophosphatase B: pgpB (HRD70_15785).
  Cardiolipin <=> Phosphatidylglycerol. 2 Phosphatidylglycerol <=> Cardiolipin + Glycerol (R07390, EC 2.7.8.-). Catalysed by cardiolipin synthase A/B: cls (HRD70_15990).
  D-Glucose 6-phosphate <=> D-Glucose. ATP + D-Glucose <=> ADP + D-Glucose 6-phosphate (R00299, EC 2.7.1.2). Catalysed by glucokinase: glk.
  D-Glucose 6-phosphate <=> D-Fructose 6-phosphate (R00771, EC 5.3.1.9). Catalysed by glucose-6-phosphate isomerase: pgi.
  Lactosylceramide <=> Glucosylceramide. Lactosylceramide + H2O <=> Glucosylceramide + D-Galactose (R03355, EC 3.2.1.23). Catalysed by beta-galactosidase: HRD70_18100.
  Lactosylceramide sulfate <=> Gangliotriaosylceramide-II3 sulfate. Gangliotriaosylceramide-II3 sulfate + H2O <=> Lactosylceramide sulfate + N-Acetyl-D-galactosamine (R12963, EC 3.2.1.52). Catalysed by hexosaminidase: HRD70_19860.
  Glutathione <=> Cys-Gly. Glutathione + H2O <=> Cys-Gly + L-Glutamate (R00494, EC 3.4.19.13). Catalysed by gamma-glutamyltranspeptidase / glutathione hydrolase: ggt (HRD70_21420).
  Cys-Gly <=> Glycine + L-Cysteine. Cys-Gly + H2O <=> L-Cysteine + Glycine (R00899, EC 3.4.11.1, 3.4.11.2, 3.4.11.23, 3.4.13.-). Catalysed by leucyl aminopeptidase: pepA (HRD70_07365); aminopeptidase N: pepN (HRD70_12700); dipeptidase D: pepD (HRD70_21655); PepB aminopeptidase: pepB (HRD70_10070).
  Glutathione <=> (5-L-Glutamyl)-L-amino acid. Glutathione + L-Amino acid <=> Cys-Gly + (5-L-Glutamyl)-L-amino acid (R01262, EC 2.3.2.2). Catalysed by gamma-glutamyltranspeptidase / glutathione hydrolase: ggt.
  Glutathione <=> R-S-Glutathione. RX + Glutathione <=> Halide + R-S-Glutathione (R03522, EC 2.5.1.18). Catalysed by glutathione S-transferase: HRD70_02430, HRD70_12250, yfcF (HRD70_14300), gstA (HRD70_14980).
  R-S-Glutathione <=> R-S-Cysteinylglycine. R-S-Glutathione + H2O <=> R-S-Cysteinylglycine + L-Glutamate (R03916, EC 2.3.2.2). Catalysed by gamma-glutamyltranspeptidase / glutathione hydrolase: ggt.
  R-S-Cysteinylglycine <=> S-Substituted L-cysteine. R-S-Cysteinylglycine + H2O <=> S-Substituted L-cysteine + Glycine (R04951, EC 3.4.11.1, 3.4.11.2, 3.4.11.23, 3.4.13.-). Catalysed by leucyl aminopeptidase: pepA; aminopeptidase N: pepN; dipeptidase D: pepD; PepB aminopeptidase: pepB.
  Glutathione disulfide <=> Glutathione. 2 Glutathione + NADP+ <=> Glutathione disulfide + NADPH + H+ (R00115, EC 1.8.1.7). Catalysed by glutathione reductase (NADPH): gorA (HRD70_03650).
  Glutathione disulfide <=> Glutathione. Hydrogen peroxide + 2 Glutathione <=> Glutathione disulfide + 2 H2O (R00274, EC 1.11.1.9). Catalysed by glutathione peroxidase: HRD70_14660.
  Glutathione disulfide <=> Glutathione. 2 Glutathione + ROOH <=> Glutathione disulfide + H2O + ROH (R12578, EC 1.11.1.27). Catalysed by glutathione-dependent peroxiredoxin: HRD70_05150.
  Tetrathionate <=> Thiosulfate. Tetrathionate + 2 e- <=> 2 Thiosulfate (R10150). Catalysed by tetrathionate reductase subunit A: ttrA (HRD70_13245); tetrathionate reductase subunit B: ttrB (HRD70_13235); tetrathionate reductase subunit C: ttrC (HRD70_13240).
  L-Fucose <=> L-Fuculose (R03163, EC 5.3.1.25, 5.3.1.3). Catalysed by L-fucose/D-arabinose isomerase: fucI (HRD70_09070).
  L-Fuculose <=> L-Fuculose 1-phosphate. ATP + L-Fuculose <=> ADP + L-Fuculose 1-phosphate (R03241, EC 2.7.1.51). Catalysed by L-fuculokinase: fucK (HRD70_09065).
  L-Fuculose 1-phosphate <=> Glycerone phosphate. L-Fuculose 1-phosphate <=> Glycerone phosphate + (S)-Lactaldehyde (R02262, EC 4.1.2.17). Catalysed by L-fuculose-phosphate aldolase: HRD70_09080.
  L-Fucose <=> L-Fucono-1,5-lactone. L-Fucose + NAD+ <=> L-Fucono-1,5-lactone + NADH + H+ (R08926, EC 1.1.1.122). Catalysed by D-threo-aldose 1-dehydrogenase: HRD70_10745.
  Peptide <=> L-Proline. Peptide + H2O <=> L-Proline + Peptide (R00135, EC 3.4.11.5). Catalysed by proline iminopeptidase: pip (HRD70_13880).
  4-Hydroxy-2-oxoglutarate <=> Glyoxylate. 4-Hydroxy-2-oxoglutarate <=> Pyruvate + Glyoxylate (R00470, EC 4.1.3.42). Catalysed by 2-dehydro-3-deoxyphosphogluconate aldolase / (4S)-4-hydroxy-2-oxoglutarate aldolase: HRD70_16705.
  L-Asparagine <=> L-Aspartate. ATP + L-Aspartate + Ammonia <=> AMP + Diphosphate + L-Asparagine (R00483, EC 6.3.1.1). Catalysed by aspartate--ammonia ligase: HRD70_04485.
  L-Asparagine <=> L-Aspartate. L-Asparagine + H2O <=> L-Aspartate + Ammonia (R00485, EC 3.5.1.1). Catalysed by L-asparaginase: ansB (HRD70_12560), ansA (HRD70_16130).
  L-Asparagine <=> L-Aspartate. ATP + L-Aspartate + L-Glutamine + H2O <=> AMP + Diphosphate + L-Asparagine + L-Glutamate (R00578, EC 6.3.5.4). Catalysed by asparagine synthase (glutamine-hydrolysing): asnB (HRD70_19905).
  ITP <=> IDP. ITP + H2O <=> IDP + Orthophosphate (R00719, EC 3.6.1.73). Catalysed by inosine/xanthosine triphosphatase: yjjX (HRD70_07900).
  ITP <=> IMP. ITP + H2O <=> IMP + Diphosphate (R00720, EC 3.6.1.66). Catalysed by XTP/dITP diphosphohydrolase: HRD70_00760; nucleoside triphosphate diphosphatase: mazG.
  ITP <=> IDP. ATP + IDP <=> ADP + ITP (R00722, EC 2.7.4.6). Catalysed by nucleoside-diphosphate kinase: ndk.
  Ethanol <=> Acetaldehyde. Ethanol + NADP+ <=> Acetaldehyde + NADPH + H+ (R00746, EC 1.1.1.2). Catalysed by alcohol dehydrogenase (NADP+): HRD70_01875.
  Ethanol <=> Acetaldehyde. Ethanol + NAD+ <=> Acetaldehyde + NADH + H+ (R00754, EC 1.1.1.1). Catalysed by S-(hydroxymethyl)glutathione dehydrogenase / alcohol dehydrogenase: HRD70_19070; acetaldehyde dehydrogenase / alcohol dehydrogenase: adhE.
  Maltose 6'-phosphate <=> D-Glucose 6-phosphate. H2O + Maltose 6'-phosphate <=> D-Glucose + D-Glucose 6-phosphate (R00838, EC 3.2.1.122). Catalysed by maltose-6'-phosphate glucosidase: HRD70_21535.
  Mannitol <=> D-Fructose. Mannitol + NAD+ <=> D-Fructose + NADH + H+ (R00868, EC 1.1.1.11). Catalysed by D-arabinitol 4-dehydrogenase: HRD70_15195.
  D-Ribose <=> D-Ribose 5-phosphate. ATP + D-Ribose <=> ADP + D-Ribose 5-phosphate (R01051, EC 2.7.1.15). Catalysed by ribokinase: rbsK (HRD70_04530).
  ADP-ribose <=> D-Ribose 5-phosphate. ADP-ribose + H2O <=> AMP + D-Ribose 5-phosphate (R01054, EC 3.6.1.13, 3.6.1.-). Catalysed by ADP-ribose diphosphatase: nudF (HRD70_01570); ADP compounds hydrolase: nudE (HRD70_03360).
  Butanal <=> Butanoyl-CoA. Butanal + CoA + NAD+ <=> Butanoyl-CoA + NADH + H+ (R01172, EC 1.2.1.10). Catalysed by acetaldehyde dehydrogenase / alcohol dehydrogenase: adhE.
  O-Acetyl-L-homoserine <=> L-Homocysteine. O-Acetyl-L-homoserine + Hydrogen sulfide <=> L-Homocysteine + Acetate (R01287, EC 2.5.1.49). Catalysed by O-acetylhomoserine (thiol)-lyase: HRD70_13605.
  2-Oxosuccinamate <=> Oxaloacetate. 2-Oxosuccinamate + H2O <=> Oxaloacetate + Ammonia (R00348, EC 3.5.1.3). Catalysed by omega-amidase: HRD70_21800.
  5-Methylcytosine <=> Thymine. 5-Methylcytosine + H2O <=> Thymine + Ammonia (R01411, EC 3.5.4.1). Catalysed by cytosine/creatinine deaminase: HRD70_03270.
  D-Xylose <=> D-Xylulose (R01432, EC 5.3.1.5). Catalysed by xylose isomerase: xylA.
  Cob(I)alamin <=> Cobamide coenzyme. ATP + Cob(I)alamin <=> Triphosphate + Cobamide coenzyme (R01492, EC 2.5.1.17). Catalysed by cob(I)alamin adenosyltransferase: cobO.
  Deoxycytidine <=> dCMP. dCMP + H2O <=> Deoxycytidine + Orthophosphate (R01664, EC 3.1.3.5, 3.1.3.89, 3.1.3.-). Catalysed by 5'-nucleotidase: HRD70_19900; 5'/3'-nucleotidase: surE; 5'-deoxynucleotidase: yfbR; pyrimidine 5'-nucleotidase: yjjG; 5'-nucleotidase / UDP-sugar diphosphatase: HRD70_20575.
  Butanoic acid <=> Butanoyl-CoA. Butanoyl-CoA + Acetate <=> Butanoic acid + Acetyl-CoA (R01179, EC 2.8.3.8). Catalysed by acetate CoA/acetoacetate CoA-transferase alpha subunit: atoD; acetate CoA/acetoacetate CoA-transferase beta subunit: HRD70_02605.
  Pyridoxal <=> Pyridoxamine. Pyridoxamine + H2O + Oxygen <=> Pyridoxal + Ammonia + Hydrogen peroxide (R01710, EC 1.4.3.5). Catalysed by pyridoxamine 5'-phosphate oxidase: pdxH.
  Pyridoxal <=> Pyridoxine. Pyridoxine + Oxygen <=> Pyridoxal + Hydrogen peroxide (R01711, EC 1.4.3.5). Catalysed by pyridoxamine 5'-phosphate oxidase: pdxH.
  (R)-S-Lactoylglutathione <=> (R)-Lactate. (R)-S-Lactoylglutathione + H2O <=> Glutathione + (R)-Lactate (R01736, EC 3.1.2.6). Catalysed by hydroxyacylglutathione hydrolase: gloB (HRD70_09320), HRD70_12670.
  2-Keto-D-gluconic acid <=> D-Gluconic acid. D-Gluconic acid + NADP+ <=> 2-Keto-D-gluconic acid + NADPH + H+ (R01739, EC 1.1.1.215). Catalysed by glyoxylate/hydroxypyruvate/2-ketogluconate reductase: ghrB.
  O-Acetyl-L-homoserine <=> L-Homoserine. Acetyl-CoA + L-Homoserine <=> CoA + O-Acetyl-L-homoserine (R01776, EC 2.3.1.31). Catalysed by homoserine O-succinyltransferase/O-acetyltransferase: metA.
  O-Acetyl-L-homoserine <=> L-Homocysteine. O-Acetyl-L-homoserine + Thiosulfate + Thioredoxin + H+ <=> L-Homocysteine + Sulfite + Thioredoxin disulfide + Acetate (R02026). Catalysed by cystathionine gamma-synthase: metB; O-acetylhomoserine (thiol)-lyase: HRD70_13605.
  Imidazole-4-acetaldehyde <=> Imidazole-4-acetate. Imidazole-4-acetaldehyde + NAD+ + H2O <=> Imidazole-4-acetate + NADH + H+ (R04065, EC 1.2.1.3). Catalysed by aldehyde dehydrogenase (NAD+): HRD70_13195.
  Mannitol <=> D-Mannitol 1-phosphate. D-Mannitol 1-phosphate + H2O <=> Mannitol + Orthophosphate (R02167, EC 3.1.3.22). Catalysed by mannitol-1-/sugar-/sorbitol-6-phosphatase: HRD70_11595; mannitol-1-/sugar-/sorbitol-6-/2-deoxyglucose-6-phosphatase: hxpB (HRD70_14520).
  D-Mannitol 1-phosphate <=> D-Fructose 6-phosphate. D-Mannitol 1-phosphate + NAD+ <=> D-Fructose 6-phosphate + NADH + H+ (R00758, EC 1.1.1.17). Catalysed by mannitol-1-phosphate 5-dehydrogenase: HRD70_04095.
  Propane-1,2-diol <=> (S)-Lactaldehyde. Propane-1,2-diol + NAD+ <=> (S)-Lactaldehyde + NADH + H+ (R02257, EC 1.1.1.77). Catalysed by lactaldehyde reductase: fucO.
  (S)-Lactaldehyde <=> Methylglyoxal. (S)-Lactaldehyde + NAD+ <=> Methylglyoxal + NADH + H+ (R10715, EC 1.1.1.6). Catalysed by glycerol dehydrogenase: HRD70_07650.
